1262898.0 (lanl/friendlyNets), a genome-scale metabolic model of Faecalibacterium sp. CAG:82: subsystems with one or two reactions
The model file names no subsystems; reactions are grouped by the subsystem or pathway that their identifiers have in BiGG, VMH, KEGG or MetaCyc, so a group may be only a fragment of its pathway.

Benzoate degradation
- NADP + (S)-3-Hydroxybutyryl-CoA ⇌ NADPH + Acetoacetyl-CoA + H+ in the cytosol. (S)-3-Hydroxybutanoyl-CoA:NADP+ oxidoreductase (EC 1.1.1.157), encoded by CDC29529.1.

Lysine degradation
- L-Lysine + H+ → CO2 + Cadaverine in the cytosol. L-lysine carboxy-lyase (cadaverine-forming) (EC 4.1.1.18), encoded by CDC29444.1.
- 2-Oxo-6-aminocaproate → delta1-Piperideine-2-carboxylate + H2O + H+ in the cytosol. 6-Amino-2-oxohexanoate cyclation, no gene assigned.

S-adenosyl-L-methionine cycle I
- S-Ribosylhomocysteine → Homocysteine + 4-5-dihydroxy-2-3-pentanedione in the cytosol. S-ribosylhomocysteine lyase (EC 4.4.1.21), encoded by CDC30104.1.

(aminomethyl)phosphonate degradation
- H2O + PPi → 2 Phosphate + H+ in the cytosol. diphosphate phosphohydrolase (EC 3.6.1.1), encoded by CDC28705.1.

2-deoxy-D-glucose 6-phosphate degradation
- 2-Deoxy-D-gluconate + NAD ⇌ 3-Dehydro-2-deoxy-D-gluconate + NADH + H+ in the cytosol. 2-deoxy-D-gluconate 3-dehydrogenase (EC 1.1.1.125), encoded by CDC28742.1.

Fatty Acid Degradation
- 2 Acetyl-CoA ⇌ CoA + Acetoacetyl-CoA in the cytosol. Acetyl-CoA:acetyl-CoA C-acetyltransferase (EC 2.3.1.9), encoded by CDC29525.1 or CDC29525.1.

L-lysine biosynthesis I
- L-Aspartate4-semialdehyde + Pyruvate → Dihydrodipicolinate + 2 H2O + H+ in the cytosol. L-Aspartate-4-semialdehyde hydro-lyase (adding pyruvate and cyclizing) (EC 4.2.1.52), encoded by CDC27849.1.

citrate lyase activation
- Dephospho-CoA + ATP → 2'-(5''-triphosphoribosyl)-3'-dephospho-CoA + Adenine in the cytosol. ATP:3'-dephospho-CoA 5-triphosphoribosyltransferase (EC 2.4.2.52, 2.7.8.25), encoded by CDC30331.1.

Riboflavin metabolism
- Riboflavin + ATP → FMN + ADP + H+ in the cytosol. ATP:riboflavin 5'-phosphotransferase (EC 2.7.1.26), encoded by CDC29853.1.
- ATP + FMN → PPi + FAD in the cytosol. ATP:FMN adenylyltransferase (EC 2.7.7.2), encoded by CDC29853.1.

Carbon fixation in photosynthetic organisms
- Sedoheptulose 1,7-bisphosphate ⇌ D-Erythrose4-phosphate + Glycerone-phosphate in the cytosol. Sedoheptulose 1,7-bisphosphate D-glyceraldehyde-3-phosphate-lyase (EC 4.1.2.-, 4.1.2.13), encoded by CDC27348.1.
- D-fructose-6-phosphate + Glyceraldehyde3-phosphate ⇌ D-Xylulose5-phosphate + D-Erythrose4-phosphate in the cytosol. D-Fructose 6-phosphate:D-glyceraldehyde-3-phosphate glycolaldehyde transferase (EC 2.2.1.1), encoded by CDC30964.1 or CDC30966.1.

Taurine and hypotaurine metabolism
- Phosphate + Acetyl-CoA ⇌ Acetylphosphate + CoA in the cytosol. acetyl-CoA:phosphate acetyltransferase (EC 2.3.1.8), encoded by CDC29505.1.

rubber biosynthesis
- Farnesyldiphosphate + Isopentenyldiphosphate → trans,trans,cis-Geranylgeranyl diphosphate + PPi + H+ in the cytosol. Farnesyl diphosphate:Isopentenyl diphosphate farnesyl cistransferase (EC 2.5.1.-), encoded by CDC30868.1.

glycerol degradation V
- Glycerone + Phosphoenolpyruvate ⇌ Pyruvate + Glycerone-phosphate in the cytosol. Phosphoenolpyruvate:glycerone phosphotransferase (EC 2.7.1.121), encoded by CDC29630.1.

Glutathione metabolism
- H2O + Cys-Gly ⇌ Glycine + L-Cysteine in the cytosol. L-cysteinylglycine dipeptidase (EC 3.4.11.1, 3.4.11.2, 3.4.11.23), encoded by CDC31122.1 or CDC27278.1.

ATP biosynthesis
- ADP [cytosol] + Phosphate [cytosol] + 4 H+ [extracellular space] ⇌ H2O [cytosol] + ATP [cytosol] + 3 H+ [cytosol]. F(1)-ATPase (EC 3.6.3.14, 7.1.2.2), encoded by CDC28666.1 or CDC30608.1 or CDC30609.1 or (CDC30457.1 and (CDC30613.1 or CDC28514.1) and (CDC28663.1 or CDC28660.1) and (CDC28513.1 or CDC30612.1) and (CDC28515.1 or CDC30614.1) and (CDC30611.1 or CDC28512.1)) or CDC30456.1 or CDC30610.1.
- ADP [cytosol] + Phosphate [cytosol] + 4 H+ [extracellular space] → H2O [cytosol] + ATP [cytosol] + 3 H+ [cytosol]. coupling factors (F0, F1 and CF1) (EC 3.6.3.14, 7.1.2.2), no gene assigned.

D-Alanine metabolism
- L-Alanine ⇌ D-Alanine in the cytosol. alanine racemase (EC 5.1.1.1), encoded by CDC31175.1.
- ATP + 2 D-Alanine → ADP + Phosphate + H+ + Ala-Ala in the cytosol. D-AlanineD-Alanine ligase (ADP-forming) (EC 6.3.2.4), encoded by CDC29361.1.

Butanoate metabolism
- Acetoacetate + ATP + CoA → PPi + AMP + H+ + Acetoacetyl-CoA in the cytosol. Acetoacetate:CoA ligase (AMP-forming) (EC 6.2.1.16), encoded by CDC28154.1 or CDC28153.1 or CDC30677.1.

ophiobolin F biosynthesis
- Geranylgeranyl diphosphate + Isopentenyldiphosphate → pendp + PPi + H+ in the cytosol. geranylgeranyl-diphosphate:isopentenyl-diphosphate transtransferase (EC 2.5.1.81), encoded by CDC27678.1.

Sulfur metabolism
- 3-phosphoadenylylsulfate + trdrd → Adenosine 3-5-bisphosphate + H+ + Sulfite + trdox in the cytosol. adenosine 3',5'-bisphosphate,sulfite:oxidized-thioredoxin oxidoreductase (3'-phosphoadenosine-5'-phosphosulfate -forming) (EC 1.8.4.8), encoded by CDC30967.1.
- 5 H2O + 8 Cytochrome c3+ + H2S2O3 → 2 Sulfate + 11 H+ + 8 Cytochrome c2+ in the cytosol. rxn40040_c0, no gene assigned.

aerobic respiration I (cytochrome c)
- Succinate + Ubiquinone-8 ⇌ Fumarate + Ubiquinol-8 in the cytosol. fumarate reductase complex (i.e. FRD, involved in anaerobic respiration, repressed in aerobic respiration) (EC 1.3.5.1, 1.3.99.1), encoded by CDC29809.1.

Selenocompound metabolism
- Selenide + H2O + ATP → Selenophosphate + Phosphate + AMP + 2 H+ in the cytosol. ATP:selenide, water phosphotransferase (EC 2.7.9.3), encoded by CDC27943.1.

Glycerolipid metabolism
- ATP + Glycerol → ADP + H+ + Glycerol-3-phosphate in the cytosol. ATP:glycerol 3-phosphotransferase (EC 2.7.1.30), encoded by CDC28940.1 or CDC29988.1.
- NAD + Glycerol ⇌ NADH + H+ + D-Glyceraldehyde in the cytosol. Glycerol:NAD+ oxidoreductase (EC 1.1.1.-, 1.1.1.1, 1.1.1.21), encoded by CDC29979.1.

long-chain fatty acid activation
- ATP + CoA + ocdca → strcoa + PPi + AMP + H+ in the cytosol. acyl-coenzyme A ligase (EC 6.2.1.3), encoded by CDC28154.1 or CDC28153.1 or CDC30677.1.
- ATP + CoA + Myristic acid → PPi + AMP + H+ + Myristoyl-CoA in the cytosol. acyl-coenzyme A ligase (EC 6.2.1.3), encoded by CDC28154.1 or CDC28153.1 or CDC30677.1.

Carbon fixation pathways in prokaryotes
- FADH2 + Fumarate → FAD + Succinate + H+ in the cytosol. Succinate:(acceptor) oxidoreductase (EC 1.3.99.1), encoded by CDC29809.1.

D-Glutamine and D-glutamate metabolism
- L-Glutamate ⇌ D-Glutamate in the cytosol. glutamate racemase (EC 5.1.1.3), encoded by CDC29363.1.
- D-Glutamate + UDP-N-acetylmuramoyl-L-alanine + ATP → ADP + Phosphate + H+ + UDP-N-acetylmuramoyl-L-alanyl-D-glutamate in the cytosol. UDP-N-acetylmuramoyl-L-alanine:D-glutamate ligase(ADP-forming) (EC 6.3.2.9), encoded by CDC27234.1.

Aminobenzoate degradation
- 4-Nitrophenyl phosphate + H2O → PNP + Phosphate in the cytosol. 4-Nitrophenyl phosphate phosphohydrolase (EC 3.1.3.1, 3.1.3.2, 3.1.3.41), encoded by CDC29614.1.

Lipopolysaccharide biosynthesis
- UDP-N-acetylglucosamine + H+ + HMA → UDP-3-O-(beta-hydroxymyristoyl)-N-acetylglucosamine + ACP in the cytosol. (R)-3-Hydroxytetradecanoly-[acyl-carrier-protein]:UDP-N-acetyl-glucosamine 3-O-(3-hydroxytetradecanoyl)transferase (EC 2.3.1.129), encoded by CDC28152.1 or CDC30035.1 or CDC29231.1.

9-decynoate biosynthesis
- Decanoate + ATP + ACP → PPi + AMP + H+ + Decanoyl-ACP in the cytosol. acyl-[acyl-carrier-protein] synthetase  (n-C10:0) (EC 6.2.1.20), encoded by CDC28152.1 or CDC30035.1 or CDC29231.1.

muropeptide degradation
- L-alanine-D-glutamate ⇌ L-alanine-L-glutamate in the cytosol. L-alanyl-gamma-glutamate epimerase (EC 5.1.1.-, 5.1.1.20), encoded by CDC28229.1.

sedoheptulose bisphosphate bypass
- ATP + Sedoheptulose7-phosphate → ADP + H+ + Sedoheptulose 1,7-bisphosphate in the cytosol. ATP:Sedoheptulose 7-phosphate 1-phosphotransferase (EC 2.7.1.11), encoded by CDC27792.1 or CDC28595.1.

thiamine diphosphate biosynthesis I (E. coli)
- (2R,5Z)-4-methyl-5-[2-(phosphonatooxy)ethylidene]-2,5-dihydro-1,3-thiazole-2-carboxylate + 2 H+ + 4-Amino-2-methyl-5-diphosphomethylpyrimidine → CO2 + PPi + Thiamine phosphate in the cytosol. thiamin phosphate synthase (EC 2.5.1.3), encoded by CDC30368.1.

bis(guanylyl molybdenum cofactor) biosynthesis
- H+ + Molybdopterin + Mo-molybdopterin ⇌ H2O + bis(molybdenum cofactor) in the cytosol. rxn41683_c0, encoded by CDC30437.1.
- bis(molybdenum cofactor) + 2 GTP ⇌ bis(guanylyl molybdopterin) cofactor + 2 PPi in the cytosol. rxn44539_c0 (EC 2.7.7.77), encoded by CDC30437.1.

guanylyl molybdenum cofactor biosynthesis
- GTP + Mo-molybdopterin ⇌ MGD + PPi in the cytosol. MobA (EC 2.7.7.77), encoded by CDC30437.1.

methylerythritol phosphate pathway I
- 1-Hydroxy-2-methyl-2-butenyl 4-diphosphate + Oxidized-flavodoxins + H2O ⇌ Reduced-flavodoxins + 2 H+ + 2-C-methyl-D-erythritol2-4-cyclodiphosphate in the cytosol. rxn43581_c0 (EC 1.17.7.3), encoded by CDC30799.1.

glycogen degradation I
- Phosphate + Maltotetraose → Glucose-1-phosphate + Amylotriose in the cytosol. maltodextrin phosphorylase (EC 2.4.1.1), encoded by CDC28449.1 or CDC29261.1.

Tryptophan metabolism
- 2-Amino-3-carboxymuconate semialdehyde → Quinolinate + H2O in the cytosol. rxn02989, no gene assigned.

L-lysine degradation VII
- H2O2 + 2-Oxo-6-aminocaproate → 5-Aminopentanoate + H2O + CO2 in the cytosol. RXN-8243, no gene assigned.

superpathway of chorismate metabolism
- 1-4-Dihydroxy-2-naphthoate + Farnesylfarnesylgeraniol → CO2 + PPi + 2-Demethylmenaquinol 8 in the cytosol. 1,4-dihydroxy-2-naphthoate octaprenyltransferase (EC 2.5.1.74), no gene assigned.
- S-Adenosyl-L-methionine + 2-Octaprenyl-3-methyl-5-hydroxy-6-methoxy-1,4-benzoquinone → S-Adenosyl-homocysteine + H+ + Ubiquinol-8 in the cytosol. 5-demethylubiquinone-8 methyltransferase (EC 2.1.1.64), no gene assigned.

poly(ribitol phosphate) wall teichoic acid biosynthesis I (B. subtilis)
- UDP-N-acetyl-D-mannosamine + Undecaprenyl diphospho N-acetyl-glucosamine → N-Acetyl-beta-D-mannosaminyl-1,4-N-acetyl-D- glucosaminyldiphosphoundecaprenol + UDP in the cytosol. UDP-N-acetyl-D-mannosamine:N-acetyl-beta-D-glucosaminyldiphosphoundecaprenol beta-1,4-N-acetylmannosaminyltransferase (EC 2.4.1.187), no gene assigned.

enterobacterial common antigen biosynthesis
- UDP-N-acetylglucosamine + Undecaprenylphosphate → UMP + Undecaprenyl diphospho N-acetyl-glucosamine in the cytosol. UDP-N-acetyl-D-glucosamine:undecaprenyl-phosphate N-acetyl-D-glucosamine phosphotransferase (EC 2.7.8.33), no gene assigned.

trehalose biosynthesis I
- UDP + Trehalose 6-phosphate → UDP-glucose + D-glucose-6-phosphate in the cytosol. UDPglucose:D-glucose-6-phosphate 1-alpha-D-glucosyltransferase (EC 2.4.1.15), no gene assigned.

pyridoxal 5'-phosphate biosynthesis II
- L-Glutamine + ribose-5-phosphate + Glyceraldehyde3-phosphate → 3 H2O + Phosphate + Pyridoxal phosphate + L-Glutamate + H+ in the cytosol. pyridoxal 5'-phosphate synthase (glutamine hydrolyzing) (EC 4.3.3.6), no gene assigned.

L-histidine degradation II
- H2O + N-Formimino-L-glutamate → N-formyl-L-glutamate + NH3 in the cytosol. N-formimidoyl-L-glutamate iminohydrolase (EC 3.5.3.13), no gene assigned.
- H2O + N-formyl-L-glutamate → L-Glutamate + Formate in the cytosol. beta-citryl-L-glutamate hydrolase (EC 3.5.1.68), no gene assigned.

mixed acid fermentation
- Phosphate + Oxaloacetate → Phosphoenolpyruvate + H2CO3 in the cytosol. phosphate:oxaloacetate carboxy-lyase (phosphorylating) (EC 4.1.1.31), no gene assigned.